Reactions with no subsystem in an organism or community that the file does not name
Subsystem of lane121s003986_megahit (franciscozorrilla/soil_auxo), a genome-scale metabolic model of an organism or community that the file does not name. It holds 7 reactions and 6 genes.

reaction | equation | compartment | EC | gene rule | PMID
ACOAD4: Acyl-CoA dehydrogenase (decanoyl-CoA) | Decanoyl-CoA (n-C10:0CoA) + NAD+ → Trans-Dec-2-enoyl-CoA + H+ + NADH | cytosol | 1.3.99.3 | k141_62_flag_0_multi_264_0199_len_759741_279 | -
ACOAD5: Acyl-CoA dehydrogenase (dodecanoyl-CoA) | Dodecanoyl-CoA (n-C12:0CoA) + NAD+ → Trans-Dodec-2-enoyl-CoA + H+ + NADH | cytosol | - | k141_62_flag_0_multi_264_0199_len_759741_279 | -
DHNAOT_1: 1 4 dihydroxy 2 naphthoate octaprenyltransferase | 1,4-Dihydroxy-2-naphthoate + NAD+ + All-trans-Octaprenyl diphosphate → 2-Demethylmenaquinone 8 + CO2 + NADH + Diphosphate | cytosol | - | - | -
FLDR: Flavodoxin reductase (NADPH) | Flavodoxin (oxidized) - obsolete + H+ + NADPH → Flavodoxin (reduced) - obsolete + NADP+ | cytosol | 1.19.1.1 | k141_62_flag_0_multi_264_0199_len_759741_151 | -
GRXR: Glutaredoxin reductase | Glutaredoxin (oxidized) + 2 Reduced glutathione → Glutaredoxin (reduced) + Oxidized glutathione | cytosol | 1.8.4.2 | k141_67_flag_1_multi_266_0000_len_248294_180 or k141_68_flag_0_multi_264_9771_len_276970_161 or k141_71_flag_0_multi_256_9951_len_625144_402 | -
NOX: NADH oxidase | H+ + NADH + O2 → Hydrogen peroxide + NAD+ | cytosol | 1.6.3.1, 1.6.3.3 | k141_49_flag_1_multi_267_0000_len_207387_141 | -
Growth: Biomass reaction | 0.000223 10-Formyltetrahydrofolate + 0.513689 L-Alanine + 0.000223 S-Adenosyl-L-methionine + 0.295792 L-Arginine + 0.241055 L-Asparagine + 0.241055 L-Aspartate + 54.1248 ATP + 0.005205 Calcium + 0.005205 Chloride + 0.000576 CoA + 0.0001 Co2+ + 0.133508 CTP + 0.000709 Copper + 0.09158 L-Cysteine + 0.026166 DATP + 0.027017 DCTP + 0.027017 DGTP + 0.026166 DTTP + 0.000223 FAD + 0.006715 Fe2+ + 0.007808 Iron (Fe3+) + 0.26316 L-Glutamine + 0.26316 L-Glutamate + 0.612638 Glycine + 0.215096 GTP + 48.6015 H2O + 0.094738 L-Histidine + 0.290529 L-Isoleucine + 0.195193 Potassium + 0.450531 L-Leucine + 0.343161 L-Lysine + 0.153686 L-Methionine + 0.008675 Magnesium + 0.000223 5,10-Methylenetetrahydrofolate + 0.000691 Manganese + 0.0001 Menaquinol 8 + 0.001831 NAD+ + 0.000447 NADP+ + 0.185265 L-Phenylalanine + 0.221055 L-Proline + 0.000223 Pyridoxal 5'-phosphate + 0.000223 Riboflavin C17H20N4O6 + 0.215792 L-Serine + 0.004338 Sulfate + 0.000223 5,6,7,8-Tetrahydrofolate + 0.000223 Thiamine diphosphate + 0.253687 L-Threonine + 0.056843 L-Tryptophan + 0.137896 L-Tyrosine + 0.1 Undecaprenyl-diphospho-N-acetylmuramoyl-(N-acetylglucosamine)-L-ala-D-glu-meso-2,6-diaminopimeloyl-D-ala-D-ala + 0.144104 UTP + 0.423162 L-Valine + 0.000341 Zinc → 53.95 ADP + 53.95 H+ + 53.9457 Phosphate + 0.773903 Diphosphate | cytosol | - | - | -

Genes: k141_62_flag_0_multi_264_0199_len_759741_279, k141_62_flag_0_multi_264_0199_len_759741_151, k141_67_flag_1_multi_266_0000_len_248294_180, k141_68_flag_0_multi_264_9771_len_276970_161, k141_71_flag_0_multi_256_9951_len_625144_402, k141_49_flag_1_multi_267_0000_len_207387_141